D-Arginine and D-ornithine metabolism in Pectobacterium carotovorum subsp. carotovorum PCC21
Subsystem of Path2Models BMID000000142337, a genome-scale metabolic model of Pectobacterium carotovorum subsp. carotovorum PCC21. It holds 3 reactions and 1 gene.
The model assigns no subsystems; reactions are grouped by the KEGG pathway of their KEGG reaction, so a group may be only a fragment of its pathway. Arrows are two-way because the pipeline did not curate directions.

1. D-Arginine:2-oxoglutarate aminotransferase (MNXR15203_i), EC 2.6.1.21
   D-argininium(1+) + a 2-oxocarboxylate <=> 5-guanidino-2-oxopentanoate + a D-amino acid  (intracellular)
   Genes: PCC21_029410

2. D-Ornithine:2-oxoglutarate aminotransferase (MNXR15056_i), EC 2.6.1.21
   D-ornithinium(1+) + a 2-oxocarboxylate <=> 5-amino-2-oxopentanoic acid zwitterion + a D-amino acid  (intracellular)
   Genes: PCC21_029410

3. D-Ornithine:oxygen oxidoreductase (deaminating) (MNXR1771_i), EC 1.4.3.3
   NH4(+) + 5-amino-2-oxopentanoic acid zwitterion + hydrogen peroxide <=> D-ornithinium(1+) + H2O + dioxygen  (intracellular)
   Genes: PCC21_029410